One subsystem of Path2Models BMID000000142178, a genome-scale metabolic model of butyrate-producing bacterium SSC/2: 7 reactions and 8 genes.
The model assigns no subsystems; reactions are grouped by the KEGG pathway of their KEGG reaction, so a group may be only a fragment of its pathway. Arrows are two-way because the pipeline did not curate directions.

reaction | equation | compartment | EC | gene rule | PMID
O3-acetyl-L-serine:hydrogen-sulfide 2-amino-2-carboxyethyltransferase | acetate + L-cysteine zwitterion <-> O-acetyl-L-serine zwitterion + hydrogen sulfide | intracellular | 2.5.1.47, 2.5.1.49, 2.5.1.65, 4.2.99.8 | CL2_19850 or CL2_31080 | -
acetyl-CoA:L-serine O-acetyltransferase | CoA + O-acetyl-L-serine zwitterion <-> acetyl-CoA(4-) + L-serine | intracellular | 2.3.1.30 | CL2_17370 or CL2_25480 | -
Succinyl-CoA:L-homoserine O-succinyltransferase | CoA + O-succinyl-L-homoserinate(1-) <-> L-homoserine zwitterion + succinyl-CoA(5-) | intracellular | 2.3.1.46 | CL2_27010 | -
AMP,sulfite:acceptor oxidoreductase (adenosine-5'-phosphosulfate-forming) | H(+) + AMP + HSO(3)(-) + FAD <-> adenosine 5'-phosphosulfate + FADH2 | intracellular | 1.8.99.2 | CL2_12010 or CL2_12020 | -
ATP:sulfate adenylyltransferase | H(+) + ATP + sulfate <-> diphosphate(3-) + adenosine 5'-phosphosulfate | intracellular | 2.7.7.4 | CL2_12030 | -
ADP:sulfate adenylyltransferase | H(+) + sulfate + ADP <-> adenosine 5'-phosphosulfate + phosphate | intracellular | 2.7.7.5 | CL2_12030 | -
Adenylylsulfate sulfohydrolase | H2O + adenosine 5'-phosphosulfate <-> 2 H(+) + AMP + sulfate | intracellular | 3.6.2.1 | CL2_12030 | -

Genes: CL2_12030, CL2_19850, CL2_31080, CL2_17370, CL2_25480, CL2_27010, CL2_12010, CL2_12020

Subsystem: Sulfur metabolism